One subsystem of AGORA2 Enterococcus faecalis UAA702, a genome-scale metabolic model of Enterococcus faecalis UAA702, version 2.01: 4 reactions and 5 genes.

1. Dimethylallyltranstransferase, EC 2.5.1.1
   Dimethylallyl diphosphate + Isopentenyl diphosphate -> Geranyl diphosphate + Diphosphate  (cytosol)
   Genes: UK1_RS08360 and unknown genes
   Rhea 22411; KEGG R01658; MetaNetX MNXR97512

2. Geranyltranstransferase, EC 2.5.1.10
   Geranyl diphosphate + Isopentenyl diphosphate -> Farnesyl diphosphate + Diphosphate  (cytosol)
   Genes: unknown gene and UK1_RS08360 and unknown genes
   Rhea 19364; KEGG R02003; MetaNetX MNXR99634

3. Farnesyltranstransferase, EC 2.5.1.29
   Farnesyl diphosphate + Isopentenyl diphosphate -> 2-trans,6-trans,10-trans-geranylgeranyl diphosphate(3-) + Diphosphate  (cytosol)
   Genes: (UK1_RS14000 or UK1_RS18490) or UK1_RS18485
   MetaNetX MNXR55435

4. Farnesyltranstransferase (Trans, Trans, Cis-Geranylgeranyl Diphosphate-Generating), EC 2.5.1.-
   Farnesyl diphosphate + Isopentenyl diphosphate -> Diphosphate + trans,trans,cis-Geranylgeranyl diphosphate  (cytosol)
   Genes: UK1_RS15270
   MetaNetX MNXR99666

Subsystem: Cholesterol metabolism